2-Oxocarboxylic acid metabolism - Acinetobacter baumannii AC29
KEGG pathway abw01210
Organism: Acinetobacter baumannii AC29 (Prokaryotes > Bacteria > other Gammaproteobacteria > Acinetobacter)
Projected from a reference pathway through KEGG orthologs, so not all of it need apply to this organism.
Class: Pathway map

## Valine/isoleucine biosynthesis, pyruvate => valine / 2-oxobutanoate => isoleucine (module M00019, complete in this genome)
1) Pyruvate => (S)-2-Acetolactate. (S)-2-Acetolactate + CO2 <=> 2 Pyruvate (R00226, EC 2.2.1.6). Catalysed by acetolactate synthase I/II/III large subunit: BL01_11495, BL01_16820; acetolactate synthase I/III small subunit: BL01_16815.
2) (S)-2-Acetolactate <=> 3-Hydroxy-3-methyl-2-oxobutanoic acid (R05071, EC 1.1.1.86). Catalysed by ketol-acid reductoisomerase: BL01_16810.
3) 3-Hydroxy-3-methyl-2-oxobutanoic acid => (R)-2,3-Dihydroxy-3-methylbutanoate. (R)-2,3-Dihydroxy-3-methylbutanoate + NADP+ <=> 3-Hydroxy-3-methyl-2-oxobutanoic acid + NADPH + H+ (R04440, EC 1.1.1.86). Catalysed by ketol-acid reductoisomerase: BL01_16810.
  Alternative to steps 2-3: (S)-2-Acetolactate => (R)-2,3-Dihydroxy-3-methylbutanoate. (R)-2,3-Dihydroxy-3-methylbutanoate + NADP+ <=> (S)-2-Acetolactate + NADPH + H+ (R04439, EC 1.1.1.86). Catalysed by ketol-acid reductoisomerase: BL01_16810.
4) (R)-2,3-Dihydroxy-3-methylbutanoate => 3-Methyl-2-oxobutanoic acid. (R)-2,3-Dihydroxy-3-methylbutanoate <=> 3-Methyl-2-oxobutanoic acid + H2O (R04441, EC 4.2.1.9). Catalysed by dihydroxy-acid dehydratase: BL01_06640.
5) 3-Methyl-2-oxobutanoic acid <=> L-Valine. L-Valine + 2-Oxoglutarate <=> 3-Methyl-2-oxobutanoic acid + L-Glutamate (R01214, EC 2.6.1.42). Catalysed by branched-chain amino acid aminotransferase: BL01_10840.
6) New starting compound: 2-Oxobutanoate => (S)-2-Aceto-2-hydroxybutanoate. Pyruvate + 2-Oxobutanoate <=> (S)-2-Aceto-2-hydroxybutanoate + CO2 (R08648, EC 2.2.1.6). Catalysed by acetolactate synthase I/II/III large subunit: BL01_11495, BL01_16820; acetolactate synthase I/III small subunit: BL01_16815.
7) (S)-2-Aceto-2-hydroxybutanoate <=> (R)-3-Hydroxy-3-methyl-2-oxopentanoate (R05069, EC 1.1.1.86). Catalysed by ketol-acid reductoisomerase: BL01_16810.
8) (R)-3-Hydroxy-3-methyl-2-oxopentanoate => (R)-2,3-Dihydroxy-3-methylpentanoate. (R)-2,3-Dihydroxy-3-methylpentanoate + NADP+ <=> (R)-3-Hydroxy-3-methyl-2-oxopentanoate + NADPH + H+ (R05068, EC 1.1.1.86). Catalysed by ketol-acid reductoisomerase: BL01_16810.
9) (R)-2,3-Dihydroxy-3-methylpentanoate => (S)-3-Methyl-2-oxopentanoic acid. (R)-2,3-Dihydroxy-3-methylpentanoate <=> (S)-3-Methyl-2-oxopentanoic acid + H2O (R05070, EC 4.2.1.9). Catalysed by dihydroxy-acid dehydratase: BL01_06640.
10) (S)-3-Methyl-2-oxopentanoic acid <=> L-Isoleucine. L-Isoleucine + 2-Oxoglutarate <=> (S)-3-Methyl-2-oxopentanoic acid + L-Glutamate (R02199, EC 2.6.1.42). Catalysed by branched-chain amino acid aminotransferase: BL01_10840.

## Citrate cycle, first carbon oxidation, oxaloacetate => 2-oxoglutarate (module M00010, complete in this genome)
1) Oxaloacetate + Acetyl-CoA => Citrate. Citrate + CoA <=> Acetyl-CoA + H2O + Oxaloacetate (R00351, EC 2.3.3.1, 2.3.3.5). Catalysed by citrate synthase: gltA (BL01_05115); 2-methylcitrate synthase: BL01_01330.
2) Citrate => Isocitrate. Citrate <=> cis-Aconitate + H2O (R01325, EC 4.2.1.3). Catalysed by aconitate hydratase: BL01_16765; aconitate hydratase 2 / 2-methylisocitrate dehydratase: BL01_17285. Then: Isocitrate <=> cis-Aconitate + H2O (R01900, EC 4.2.1.3). Catalysed by aconitate hydratase: BL01_16765; aconitate hydratase 2 / 2-methylisocitrate dehydratase: BL01_17285. Alternatively: Citrate <=> Isocitrate (R01324, EC 4.2.1.3). Catalysed by aconitate hydratase: BL01_16765; aconitate hydratase 2 / 2-methylisocitrate dehydratase: BL01_17285.
3) Isocitrate => 2-Oxoglutarate. Isocitrate + NADP+ <=> Oxalosuccinate + NADPH + H+ (R01899, EC 1.1.1.42). Catalysed by isocitrate dehydrogenase: BL01_06415, BL01_06425. Then: Oxalosuccinate <=> 2-Oxoglutarate + CO2 (R00268, EC 1.1.1.42). Catalysed by isocitrate dehydrogenase: BL01_06415, BL01_06425. Alternatively: Isocitrate + NADP+ <=> 2-Oxoglutarate + CO2 + NADPH + H+ (R00267, EC 1.1.1.42). Catalysed by isocitrate dehydrogenase: BL01_06415, BL01_06425.

## Ornithine biosynthesis, glutamate => ornithine (module M00028, complete in this genome)
1) L-Glutamate => N-Acetyl-L-glutamate. Acetyl-CoA + L-Glutamate <=> CoA + N-Acetyl-L-glutamate (R00259, EC 2.3.1.1). Catalysed by glutamate N-acetyltransferase / amino-acid N-acetyltransferase: argJ (BL01_11070); amino-acid N-acetyltransferase: BL01_01565.
2) N-Acetyl-L-glutamate => N-Acetyl-L-glutamate 5-phosphate. ATP + N-Acetyl-L-glutamate <=> ADP + N-Acetyl-L-glutamate 5-phosphate (R02649, EC 2.7.2.8). Catalysed by acetylglutamate kinase: BL01_11760.
3) N-Acetyl-L-glutamate 5-phosphate => N-Acetyl-L-glutamate 5-semialdehyde. N-Acetyl-L-glutamate 5-semialdehyde + Orthophosphate + NADP+ <=> N-Acetyl-L-glutamate 5-phosphate + NADPH + H+ (R03443, EC 1.2.1.38). Catalysed by N-acetyl-gamma-glutamyl-phosphate reductase: BL01_00485.
4) N-Acetyl-L-glutamate 5-semialdehyde => N-Acetylornithine. N-Acetylornithine + 2-Oxoglutarate <=> N-Acetyl-L-glutamate 5-semialdehyde + L-Glutamate (R02283, EC 2.6.1.11). Catalysed by acetylornithine/N-succinyldiaminopimelate aminotransferase: BL01_04125.
5) N-Acetylornithine => L-Ornithine. N-Acetylornithine + L-Glutamate <=> L-Ornithine + N-Acetyl-L-glutamate (R02282, EC 2.3.1.35). Catalysed by glutamate N-acetyltransferase / amino-acid N-acetyltransferase: argJ.

## Leucine biosynthesis, 2-oxoisovalerate => 2-oxoisocaproate (module M00432, complete in this genome)
1) 3-Methyl-2-oxobutanoic acid + Acetyl-CoA => alpha-Isopropylmalate. alpha-Isopropylmalate + CoA <=> Acetyl-CoA + 3-Methyl-2-oxobutanoic acid + H2O (R01213, EC 2.3.3.13). Catalysed by 2-isopropylmalate synthase: BL01_12815.
2) alpha-Isopropylmalate => (2R,3S)-3-Isopropylmalate. alpha-Isopropylmalate <=> 2-Isopropylmaleate + H2O (R03968, EC 4.2.1.33). Catalysed by 3-isopropylmalate/(R)-2-methylmalate dehydratase large subunit: BL01_13105; 3-isopropylmalate/(R)-2-methylmalate dehydratase small subunit: BL01_13100. Then: (2R,3S)-3-Isopropylmalate <=> 2-Isopropylmaleate + H2O (R04001, EC 4.2.1.33). Catalysed by 3-isopropylmalate/(R)-2-methylmalate dehydratase large subunit: BL01_13105; 3-isopropylmalate/(R)-2-methylmalate dehydratase small subunit: BL01_13100.
3) (2R,3S)-3-Isopropylmalate => 4-Methyl-2-oxopentanoate. (2R,3S)-3-Isopropylmalate + NAD+ <=> (2S)-2-Isopropyl-3-oxosuccinate + NADH + H+ (R04426, EC 1.1.1.85). Catalysed by 3-isopropylmalate dehydrogenase: BL01_13090. Then: 4-Methyl-2-oxopentanoate + CO2 <=> (2S)-2-Isopropyl-3-oxosuccinate (R01652). Non-enzymatic.

## Ectoine biosynthesis, aspartate => ectoine (module M00033, partly present)
1) L-Aspartate => 4-Phospho-L-aspartate. ATP + L-Aspartate <=> ADP + 4-Phospho-L-aspartate (R00480, EC 2.7.2.4). Catalysed by aspartate kinase: BL01_15565.
2) 4-Phospho-L-aspartate => L-Aspartate 4-semialdehyde. L-Aspartate 4-semialdehyde + Orthophosphate + NADP+ <=> 4-Phospho-L-aspartate + NADPH + H+ (R02291, EC 1.2.1.11). Catalysed by aspartate-semialdehyde dehydrogenase: BL01_13045.
3) L-Aspartate 4-semialdehyde => L-2,4-Diaminobutanoate. L-Glutamate + L-Aspartate 4-semialdehyde <=> 2-Oxoglutarate + L-2,4-Diaminobutanoate (R06977, EC 2.6.1.76). Catalysed by diaminobutyrate-2-oxoglutarate transaminase: BL01_06545.
4) L-2,4-Diaminobutanoate => N(gamma)-Acetyldiaminobutyrate. Reaction R06978. No gene is listed for this step.
5) N(gamma)-Acetyldiaminobutyrate => Ectoine. Reaction R06979. No gene is listed for this step.

## Isoleucine biosynthesis, pyruvate => 2-oxobutanoate (module M00535, partly present)
1) Pyruvate => (R)-2-Methylmalate. Reaction R07399. No gene is listed for this step.
2) (R)-2-Methylmalate => 2-Methylmaleate. (R)-2-Methylmalate <=> 2-Methylmaleate + H2O (R03896, EC 4.2.1.35). Catalysed by 3-isopropylmalate/(R)-2-methylmalate dehydratase large subunit: BL01_13105; 3-isopropylmalate/(R)-2-methylmalate dehydratase small subunit: BL01_13100.
3) 2-Methylmaleate => D-erythro-3-Methylmalate. 2-Methylmaleate + H2O <=> D-erythro-3-Methylmalate (R03898, EC 4.2.1.35). Catalysed by 3-isopropylmalate/(R)-2-methylmalate dehydratase large subunit: BL01_13105; 3-isopropylmalate/(R)-2-methylmalate dehydratase small subunit: BL01_13100.
4) D-erythro-3-Methylmalate => 2-Oxobutanoate. 2-Oxobutanoate + CO2 + NADH + H+ <=> D-erythro-3-Methylmalate + NAD+ (R00994, EC 1.1.1.85). Catalysed by 3-isopropylmalate dehydrogenase: BL01_13090.

## Further reactions
  2-Oxoglutarate <=> L-Glutamate. L-Alanine + 2-Oxoglutarate <=> Pyruvate + L-Glutamate (R00258, EC 2.6.1.2). Catalysed by alanine-synthesizing transaminase: BL01_02670.
  Links 2-Oxoglutarate + L-Phenylalanine and L-Glutamate + Phenylpyruvate. L-Phenylalanine + 2-Oxoglutarate <=> Phenylpyruvate + L-Glutamate (R00694, EC 2.6.1.1). Catalysed by aspartate aminotransferase: BL01_06270.
  Links 2-Oxoglutarate + L-Tyrosine and L-Glutamate + 3-(4-Hydroxyphenyl)pyruvate. L-Tyrosine + 2-Oxoglutarate <=> 3-(4-Hydroxyphenyl)pyruvate + L-Glutamate (R00734, EC 2.6.1.1). Catalysed by aspartate aminotransferase: BL01_06270.
  2-Oxoglutarate => Succinyl-CoA. 2-Oxoglutarate + CoA + NAD+ <=> Succinyl-CoA + CO2 + NADH + H+ (R08549, EC 1.2.1.105). Catalysed by 2-oxoglutarate dehydrogenase E1 component: BL01_05090; dihydrolipoyl dehydrogenase: BL01_05080, BL01_08200, BL01_10975; 2-oxoglutarate dehydrogenase E2 component (dihydrolipoamide succinyltransferase): BL01_05085.
  2-Oxoadipate => Glutaryl-CoA. 2-Oxoadipate + CoA + NAD+ <=> Glutaryl-CoA + CO2 + NADH + H+ (R01933, EC 1.2.1.-). Catalysed by dihydrolipoyl dehydrogenase: BL01_05080, BL01_08200, BL01_10975; 2-oxoglutarate dehydrogenase E2 component (dihydrolipoamide succinyltransferase): BL01_05085.
  Pyruvate => Acetyl-CoA. Pyruvate + CoA + NAD+ <=> Acetyl-CoA + CO2 + NADH + H+ (R00209, EC 1.2.1.104). Catalysed by pyruvate dehydrogenase E1 component: aceE (BL01_07275); dihydrolipoyl dehydrogenase: BL01_05080, BL01_08200, BL01_10975; pyruvate dehydrogenase E2 component (dihydrolipoyllysine-residue acetyltransferase): BL01_07280, BL01_08205.
  3-Methyl-2-oxobutanoic acid => 2-Methylpropanoyl-CoA. 3-Methyl-2-oxobutanoic acid + CoA + NAD+ <=> 2-Methylpropanoyl-CoA + CO2 + NADH + H+ (R01210, EC 1.2.1.25). Catalysed by dihydrolipoyl dehydrogenase: BL01_05080, BL01_08200, BL01_10975.
  2-Oxobutanoate <=> (S)-2-Aminobutanoate. (S)-2-Aminobutanoate + 2-Oxoglutarate <=> 2-Oxobutanoate + L-Glutamate (R10991, EC 2.6.1.42). Catalysed by branched-chain amino acid aminotransferase: BL01_10840.
  (S)-3-Methyl-2-oxopentanoic acid => (S)-2-Methylbutanoyl-CoA. (S)-3-Methyl-2-oxopentanoic acid + CoA + NAD+ <=> (S)-2-Methylbutanoyl-CoA + CO2 + NADH + H+ (R03171, EC 1.2.1.25). Catalysed by dihydrolipoyl dehydrogenase: BL01_05080, BL01_08200, BL01_10975.
  Oxaloacetate <=> L-Aspartate. L-Aspartate + 2-Oxoglutarate <=> Oxaloacetate + L-Glutamate (R00355, EC 2.6.1.1). Catalysed by aspartate aminotransferase: BL01_06270.
  alpha-Isopropylmalate => (2R,3S)-3-Isopropylmalate. (2R,3S)-3-Isopropylmalate <=> alpha-Isopropylmalate (R10170, EC 4.2.1.33). Catalysed by 3-isopropylmalate/(R)-2-methylmalate dehydratase large subunit: BL01_13105; 3-isopropylmalate/(R)-2-methylmalate dehydratase small subunit: BL01_13100.
  (2R,3S)-3-Isopropylmalate => 4-Methyl-2-oxopentanoate. (2R,3S)-3-Isopropylmalate + NAD+ <=> 4-Methyl-2-oxopentanoate + CO2 + NADH + H+ (R10052, EC 1.1.1.85). Catalysed by 3-isopropylmalate dehydrogenase: BL01_13090.
  4-Methyl-2-oxopentanoate <=> L-Leucine. L-Leucine + 2-Oxoglutarate <=> 4-Methyl-2-oxopentanoate + L-Glutamate (R01090, EC 2.6.1.42). Catalysed by branched-chain amino acid aminotransferase: BL01_10840.
  4-Methyl-2-oxopentanoate => 3-Methylbutanoyl-CoA. 4-Methyl-2-oxopentanoate + CoA + NAD+ <=> 3-Methylbutanoyl-CoA + CO2 + NADH + H+ (R01651, EC 1.2.1.25). Catalysed by dihydrolipoyl dehydrogenase: BL01_05080, BL01_08200, BL01_10975.
  2-(2'-Methylthio)ethylmalic acid <=> 3-(2'-Methylthio)ethylmalic acid (R08620, EC 4.2.1.170). Catalysed by 3-isopropylmalate/(R)-2-methylmalate dehydratase large subunit: BL01_13105.
  Links 2-Oxo-5-methylthiopentanoic acid and Homomethionine. 2-Oxo-5-methylthiopentanoic acid + L-Amino acid <=> Homomethionine + 2-Oxo acid (R08622, EC 2.6.1.-). Catalysed by branched-chain amino acid aminotransferase: BL01_10840.
  2-(3'-Methylthio)propylmalic acid <=> 3-(3'-Methylthio)propylmalic acid (R08624, EC 4.2.1.170). Catalysed by 3-isopropylmalate/(R)-2-methylmalate dehydratase large subunit: BL01_13105.
  Links 2-Oxo-6-methylthiohexanoic acid and Dihomomethionine. 2-Oxo-6-methylthiohexanoic acid + L-Amino acid <=> Dihomomethionine + 2-Oxo acid (R08626, EC 2.6.1.-). Catalysed by branched-chain amino acid aminotransferase: BL01_10840.
  2-(4'-Methylthio)butylmalic acid <=> 3-(4'-Methylthio)butylmalic acid (R08628, EC 4.2.1.170). Catalysed by 3-isopropylmalate/(R)-2-methylmalate dehydratase large subunit: BL01_13105.
  2-(5'-Methylthio)pentylmalic acid <=> 3-(5'-Methylthio)pentylmalic acid (R08634, EC 4.2.1.170). Catalysed by 3-isopropylmalate/(R)-2-methylmalate dehydratase large subunit: BL01_13105.
  2-(6'-Methylthio)hexylmalic acid <=> 3-(6'-Methylthio)hexylmalic acid (R08641, EC 4.2.1.170). Catalysed by 3-isopropylmalate/(R)-2-methylmalate dehydratase large subunit: BL01_13105.
  2-(7'-Methylthio)heptylmalic acid <=> 3-(7'-Methylthio)heptylmalic acid (R08645, EC 4.2.1.170). Catalysed by 3-isopropylmalate/(R)-2-methylmalate dehydratase large subunit: BL01_13105.

## Modules complete in this genome
  Valine/isoleucine biosynthesis, pyruvate => valine / 2-oxobutanoate => isoleucine (M00019)
  Ornithine biosynthesis, glutamate => ornithine (M00028)
  Citrate cycle, first carbon oxidation, oxaloacetate => 2-oxoglutarate (M00010)
  Citrate cycle, second carbon oxidation, 2-oxoglutarate => oxaloacetate (M00011)
  Leucine biosynthesis, 2-oxoisovalerate => 2-oxoisocaproate (M00432)
  Pyruvate oxidation, pyruvate => acetyl-CoA (M00307)
